One subsystem of Gut microbiome atlas model msp_0215, a genome-scale metabolic model of Dialister sp. Marseille-P5638 & CAG:357 (metagenomic species pangenome msp_0215): 47 reactions.
The model file names no subsystems; reactions are grouped by the subsystem or pathway that their identifiers have in BiGG, VMH, KEGG or MetaCyc, so a group may be only a fragment of its pathway.

reaction | equation | compartment | EC | gene rule | PMID
5-Aminolevulinate hydro-lyase(adding 5-aminolevulinate and | 2 5-Aminolevulinate -> 2 H2O + H+ + Porphobilinogen | cytosol | 4.2.1.24 | - | -
Porphobilinogen ammonia-lyase (polymerizing) | H2O + 4 Porphobilinogen -> 4 NH3 + Hydroxymethylbilane | cytosol | 2.5.1.61, 4.3.1.8 | - | -
Hydroxymethylbilane hydro-lyase(cyclizing) | Hydroxymethylbilane <-> H2O + UroporphyrinogenIII | cytosol | 4.2.1.75 | - | -
S-Adenosyl-L-methionine:uroporphyrin-III C-methyltransferase | 2 S-Adenosyl-L-methionine + UroporphyrinogenIII <-> 2 S-Adenosyl-homocysteine + 2 H+ + Precorrin 2 | cytosol | 2.1.1.107 | - | -
S-Adenosyl-L-methionine:precorrin-4 C20-methyltransferase | S-Adenosyl-L-methionine + H+ + Precorrin 2 <-> S-Adenosyl-homocysteine + Precorrin 3A | cytosol | 2.1.1.130 | - | -
S-Adenosyl-L-methionine:1-precorrin-6Y C5,15-methyltransferase | 2 S-Adenosyl-L-methionine + Precorrin 6B <-> CO2 + 2 S-Adenosyl-homocysteine + 2 H+ + Precorrin 8 | cytosol | 2.1.1.132 | - | -
S-Adenosyl-L-methionine:precorrin-3B C17-methyltransferase | S-Adenosyl-L-methionine + Precorrin 3B <-> S-Adenosyl-homocysteine + 2 H+ + Precorrin 4 | cytosol | 2.1.1.131 | - | -
S-adenosyl-L-methionine:precorrin-4 C11 methyltransferase | S-Adenosyl-L-methionine + Precorrin 4 <-> S-Adenosyl-homocysteine + H+ + Precorrin 5 | cytosol | 2.1.1.133 | - | -
precorrin-3B C17-methyltransferase | S-Adenosyl-L-methionine + Cobalt-precorrin 3 <-> S-Adenosyl-homocysteine + H+ + Cobalt-precorrin 4 | cytosol | 2.1.1.131 | - | -
cobalt-precorrin-4 methyltransferase | S-Adenosyl-L-methionine + Cobalt-precorrin 4 <-> S-Adenosyl-homocysteine + Cobalt-precorrin 5 | cytosol | 2.1.1.133 | - | -
rxn07587 | S-Adenosyl-homocysteine + H+ + Cobalt-precorrin 6 -> S-Adenosyl-L-methionine + Cobalt-precorrin 5B | cytosol | 2.1.1.195 | - | -
coproporphyrinogen-III:S-adenosyl-L-methionine | 2 S-Adenosyl-L-methionine + CoproporphyrinogenIII <-> 2 CO2 + 2 L-Methionine + ProtoporphyrinogenIX + 2 5'-Deoxyadenosine | cytosol | 1.3.99.22 | - | -
S-adenosyl-L-methionine:cobalt-factor-II C20-methyltransferase | S-Adenosyl-L-methionine + Cobalt-precorrin 2 <-> S-Adenosyl-homocysteine + Cobalt-factor III | cytosol | 2.1.1.151 | - | -
rxn07588 | S-Adenosyl-homocysteine + H+ + Cobalt-precorrin 7 -> S-Adenosyl-L-methionine + Cobalt-precorrin 6B | cytosol | 2.1.1.-, 2.1.1.132 | - | -
precorrin-6A reductase | NADPH + H+ + Cobalt-precorrin 6 <-> NADP + Cobalt-precorrin 6B | cytosol | 1.3.1.54 | - | -
rxn07589 | CO2 + S-Adenosyl-homocysteine + Cobalt-precorrin 8 -> S-Adenosyl-L-methionine + Cobalt-precorrin 7 | cytosol | 2.1.1.196 | - | -
rxn07586 | H+ + Acetaldehyde + Cobalt-precorrin 5B -> H2O + Cobalt-precorrin 5 | cytosol | 3.7.1.12 | - | -
Precorrin 8X 11,12-methylmutase | H+ + Precorrin 8 <-> Hydrogenobyrinate | cytosol | 5.4.1.2 | - | -
rxn06887 | 2 H2O + 2 ATP + 2 L-Glutamine + Hydrogenobyrinate <-> 2 ADP + 2 Phosphate + 2 L-Glutamate + 2 H+ + Hydrogenobyrinate diamide | cytosol | 6.3.5.9 | - | -
adenosylcobyric acid synthase (glutamine-hydrolysing) | 4 H2O + 4 ATP + 4 L-Glutamine + Adenosyl cobyrinate diamide <-> 4 ADP + 4 Phosphate + 4 L-Glutamate + 4 H+ + Adenosylcobyric acid | cytosol | 6.3.5.10 | - | -
L-Glutamate:tRNA(Glu) ligase (AMP-forming) | ATP + L-Glutamate + H+ + tRNA-Glu -> PPi + AMP + L-Glutamyl-tRNA-Glu | cytosol | 6.1.1.17, 6.1.1.24 | - | -
L-glutamate-semialdehyde: NADP+ | NADPH + H+ + L-Glutamyl-tRNA-Glu <-> NADP + L-Glutamate1-semialdehyde + tRNA-Glu | cytosol | 1.2.1.70 | - | -
(S)-4-Amino-5-oxopentanoate 4,5-aminomutase | 5-Aminolevulinate <-> L-Glutamate1-semialdehyde | cytosol | 5.4.3.8 | - | -
rxn06979 | 2 H2O + 2 ATP + 2 L-Glutamine + Cobyrinate <-> 2 ADP + 2 Phosphate + 2 L-Glutamate + 2 H+ + Cob(II)yrinate diamide | cytosol | 6.3.1.- | - | -
cobaltochelatase | H2O + ATP + Co2+ + Hydrogenobyrinate diamide <-> ADP + Phosphate + 2 H+ + Cob(II)yrinate diamide | cytosol | 6.6.1.2 | - | -
adenosylcobyric acid:(R)-1-aminopropan-2-yl phosphate ligase | ATP + (R)-1-Aminopropan-2-yl phosphate + Adenosylcobyric acid <-> ADP + Phosphate + 2 H+ + Adenosyl cobinamide phosphate | cytosol | 6.3.1.10 | - | -
Adenosyl cobinamide kinase | ADP + H+ + Adenosyl cobinamide phosphate -> ATP + Adenosyl cobinamide | cytosol | 2.7.1.156 | - | -
adenosylcobinamide amidohydrolase | H2O + Adenosyl cobinamide -> 1-Aminopropan-2-ol + Adenosylcobyric acid | cytosol | 3.5.1.90 | - | -
ATP:cobinamide Cobeta-adenosyltransferase | Triphosphate + Adenosyl cobinamide -> ATP + Cobinamide | cytosol | 2.5.1.17 | - | -
adenosylcobyric acid:(R)-1-aminopropan-2-ol ligase (ADP-forming) | ADP + Phosphate + H+ + Adenosyl cobinamide -> ATP + 1-Aminopropan-2-ol + Adenosylcobyric acid | cytosol | 6.3.1.10 | - | -
Adenosyl cobinamide phosphate guanyltransferase | GTP + H+ + Adenosyl cobinamide phosphate <-> PPi + Adenosylcobinamide-GDP | cytosol | 2.7.7.62 | - | -
Adenosylcobalamin 5'-phosphate synthase | alpha-Ribazole + Adenosylcobinamide-GDP <-> GMP + Calomide | cytosol | 2.7.8.26 | - | -
cob(I)alamin adenosyltransferase | ATP + Cbl <-> Calomide + Triphosphate | cytosol | 2.5.1.17 | - | -
ATP:cob(I)yrinic acid-a,c-diamide Cobeta-adenosyltransferase | Triphosphate + Adenosyl cobyrinate diamide -> ATP + Cob(I)yrinate diamide | cytosol | 2.5.1.17 | - | -
rxn04413 | GDP + H+ + Adenosyl cobinamide phosphate -> GTP + Adenosyl cobinamide | cytosol | 2.7.1.156 | - | -
Uroporphyrinogen-III carboxy-lyase | 4 H+ + UroporphyrinogenIII <-> 4 CO2 + CoproporphyrinogenIII | cytosol | 4.1.1.37 | - | -
S-Adenosyl-L-methionine:uroporphyrin-III C-methyltransferase | 2 H+ + Siroheme -> Sirohydrochlorin + Fe2+ | cytosol | 4.99.1.4 | - | -
S-Adenosyl-L-methionine:uroporphyrin-III C-methyltransferase | NADH + H+ + Sirohydrochlorin -> NAD + Precorrin 2 | cytosol | 1.3.1.76, 2.1.1.107 | - | -
Protoporphyrin ferro-lyase | Protoporphyrin + Fe2+ -> Heme + 2 H+ | cytosol | 4.99.1.1 | - | -
Mg-protoporphyrin IX magnesium-lyase | H2O + ATP + Mg + Protoporphyrin <-> ADP + Phosphate + 3 H+ + Mg-protoporphyrin IX | cytosol | 6.6.1.1 | - | -
Nicotinate-nucleotide:dimethylbenzimidazole | Nicotinate ribonucleotide + Dimethylbenzimidazole <-> H+ + Niacin + alpha-Ribazole 5'-phosphate | cytosol | 2.4.2.21 | - | -
alpha-ribazole 5-phosphate phosphatase | H2O + alpha-Ribazole 5'-phosphate -> Phosphate + H+ + alpha-Ribazole | cytosol | 3.1.3.73 | - | -
Uroporphyrinogen I carboxy-lyase | 4 H+ + UroporphyrinogenI <-> 4 CO2 + CoproporphyrinogenI | cytosol | 4.1.1.37 | - | -
precorrin-6Y:NADP+ oxidoreductase | NADP + Precorrin 6B <-> NADPH + H+ + Precorrin 6A | cytosol | 1.3.1.54 | - | -
sirohydrochlorin cobalt-lyase | Cobalt-precorrin 2 -> 2 H+ + Co2+ + Sirohydrochlorin | cytosol | 4.99.1.3 | - | -
precorrin-8X methylmutase | Cobalt-precorrin 8 <-> Cobyrinate | cytosol | 5.4.1.2 | - | -
L-threonine-O-3-phosphate carboxy-lyase | H+ + L-Threonine phosphate -> CO2 + (R)-1-Aminopropan-2-yl phosphate | cytosol | 4.1.1.81 | - | -

Subsystem: Porphyrin and chlorophyll metabolism